KBase model GCF_001594265.1: Pyrimidine metabolism
Organism: Aggregatibacter actinomycetemcomitans
59 reactions and 36 genes.
The model file names no subsystems; reactions are grouped by the subsystem or pathway that their identifiers have in BiGG, VMH, KEGG or MetaCyc, so a group may be only a fragment of its pathway.

- ATP + CMP + H+ <-> ADP + CDP in the cytosol. ATP:CMP phosphotransferase (EC 2.7.4.14, 2.7.4.25), encoded by ACT75_RS00680. KEGG R00512.
- CDP + trdrd -> H2O + dCDP + trdox in the cytosol. 2'-Deoxycytidine diphosphate:oxidized-thioredoxin 2'-oxidoreductase (EC 1.17.4.1), encoded by (ACT75_RS11020 and ACT75_RS11380) or (ACT75_RS11035 and ACT75_RS11385). KEGG R02024.
- ATP + dCDP <-> ADP + dCTP in the cytosol. ATP:dCDP phosphotransferase (EC 2.7.4.6), encoded by ACT75_RS07745. KEGG R02326.
- dCTP + Cytidine <-> CMP + H+ + dCDP in the cytosol. dCTP:cytidine 5'-phosphotransferase (EC 2.7.1.48), encoded by ACT75_RS02635. KEGG R02371.
- ATP + H+ + dCMP <-> ADP + dCDP in the cytosol. ATP:dCMP phosphotransferase (EC 2.7.4.14, 2.7.4.25), encoded by ACT75_RS00680. KEGG R01665.
- Uridine + dCTP <-> H+ + UMP + dCDP in the cytosol. dCTP:uridine 5'-phosphotransferase (EC 2.7.1.48), encoded by ACT75_RS02635. KEGG R02327.
- dATP + Uridine <-> H+ + UMP + dADP in the cytosol. dATP:uridine 5'-phosphotransferase (EC 2.7.1.48), encoded by ACT75_RS02635. KEGG R01549.
- Uridine + TTP <-> H+ + UMP + dTDP in the cytosol. dTTP:uridine 5'-phosphotransferase (EC 2.7.1.48), encoded by ACT75_RS02635. KEGG R02097.
- H2O + UMP -> Phosphate + Uridine in the cytosol. Uridine 5'-monophosphate phosphohydrolase (EC 3.1.3.5), encoded by ACT75_RS06490. KEGG R00963.
- UTP + Uridine <-> UDP + H+ + UMP in the cytosol. UTP:uridine 5'-phosphotransferase (EC 2.7.1.48), encoded by ACT75_RS02635. KEGG R00967.
- dGTP + Uridine <-> H+ + UMP + dGDP in the cytosol. dGTP:uridine 5'-phosphotransferase (EC 2.7.1.48), encoded by ACT75_RS02635. KEGG R01880.
- GTP + Uridine <-> GDP + H+ + UMP in the cytosol. GTP:uridine 5'-phosphotransferase (EC 2.7.1.48), encoded by ACT75_RS02635. KEGG R00968.
- ATP + Uridine <-> ADP + H+ + UMP in the cytosol. ATP:uridine 5'-phosphotransferase (EC 2.7.1.48), encoded by ACT75_RS02635. KEGG R00964.
- Uridine + dUTP <-> H+ + UMP + dUDP in the cytosol. dUTP:uridine 5'-phosphotransferase (EC 2.7.1.48), encoded by ACT75_RS02635. KEGG R02332.
- ITP + Uridine <-> H+ + IDP + UMP in the cytosol. ITP:uridine 5'-phosphotransferase (EC 2.7.1.48), encoded by ACT75_RS02635. KEGG R00970.
- ITP + Cytidine <-> CMP + H+ + IDP in the cytosol. ITP:cytidine 5'-phosphotransferase (EC 2.7.1.48), encoded by ACT75_RS00680. KEGG R00962.
- dUTP + Cytidine <-> CMP + H+ + dUDP in the cytosol. dUTP:cytidine 5'-phosphotransferase (EC 2.7.1.48), encoded by ACT75_RS02635. KEGG R02372.
- ATP + dUDP <-> ADP + dUTP in the cytosol. ATP:dUDP phosphotransferase (EC 2.7.4.6), encoded by ACT75_RS07745. KEGG R02331.
- H2O + dUTP -> PPi + 2 H+ + dUMP in the cytosol. dUTP nucleotidohydrolase (EC 3.6.1.19, 3.6.1.23), encoded by ACT75_RS05425. KEGG R02100.
- ATP + Deoxyuridine <-> ADP + H+ + dUMP in the cytosol. ATP:deoxyuridine 5'-phosphotransferase (EC 2.7.1.21), encoded by ACT75_RS03665. KEGG R02099.
- H2O + dUMP -> Phosphate + Deoxyuridine in the cytosol. 2'-Deoxyuridine 5'-monophosphate phosphohydrolase (EC 3.1.3.5), encoded by ACT75_RS06490 or ACT75_RS07710. KEGG R02102.
- Phosphate + Deoxyuridine <-> Uracil + deoxyribose-1-phosphate in the cytosol. deoxyuridine:orthophosphate 2-deoxy-D-ribosyltransferase (EC 2.4.2.1, 2.4.2.23, 2.4.2.3), encoded by ACT75_RS07520. KEGG R02484.
- Uracil + ribose-5-phosphate -> H2O + Pseudouridine 5'-phosphate in the cytosol. uracil hydro-lyase (adding D-ribose 5-phosphate;pseudouridine-5'-phosphate-forming) (EC 3.2.-.-, 4.2.1.70), encoded by (ACT75_RS00385 and ACT75_RS01375) or (ACT75_RS10860 and ACT75_RS04215 and ACT75_RS07660 and ACT75_RS09270 and ACT75_RS03230 and ACT75_RS01185 and ACT75_RS07045). KEGG R01055.
- Uracil + PRPP -> PPi + H+ + UMP in the cytosol. UMP:diphosphate phospho-alpha-D-ribosyltransferase (EC 2.4.2.9), encoded by ACT75_RS03455 and ACT75_RS05625. KEGG R00966.
- Phosphate + Uridine <-> Uracil + Ribose 1-phosphate in the cytosol. Uridine:phosphate alpha-D-ribosyltransferase (EC 2.4.2.2, 2.4.2.3), encoded by ACT75_RS03835. KEGG R01876.
- 5-10-Methylenetetrahydrofolate + dUMP -> dTMP + Dihydrofolate in the cytosol. 5,10-Methylenetetrahydrofolate:dUMP C-methyltransferase (EC 2.1.1.45), encoded by ACT75_RS09095. KEGG R02101.
- H2O + dTMP -> Phosphate + Thymidine in the cytosol. Thymidylate 5'-phosphohydrolase (EC 3.1.3.35, 3.1.3.5), encoded by ACT75_RS06490. KEGG R01569.
- ATP + Thymidine <-> ADP + H+ + dTMP in the cytosol. ATP:thymidine 5'-phosphotransferase (EC 2.7.1.21), encoded by ACT75_RS03665. KEGG R01567.
- ATP + H+ + dTMP <-> ADP + dTDP in the cytosol. ATP:dTMP phosphotransferase (EC 2.7.4.12, 2.7.4.13, 2.7.4.9), encoded by ACT75_RS08470. KEGG R02094.
- TTP + Cytidine <-> CMP + H+ + dTDP in the cytosol. dTTP:cytidine 5'-phosphotransferase (EC 2.7.1.48), encoded by ACT75_RS02635. KEGG R02096.
- ATP + dTDP <-> ADP + TTP in the cytosol. ATP:dTDP phosphotransferase (EC 2.7.4.6), encoded by ACT75_RS07745. KEGG R02093.
- dGTP + Cytidine <-> CMP + H+ + dGDP in the cytosol. dGTP:cytidine 5'-phosphotransferase (EC 2.7.1.48), encoded by ACT75_RS02635. KEGG R02091.
- H2O + H+ + Cytidine <-> NH3 + Uridine in the cytosol. Cytidine aminohydrolase (EC 3.5.4.5), encoded by ACT75_RS09905. KEGG R01878.
- dATP + Cytidine <-> CMP + H+ + dADP in the cytosol. dATP:cytidine 5'-phosphotransferase (EC 2.7.1.48), encoded by ACT75_RS02635. KEGG R01548.
- H2O + H+ + dCTP -> NH3 + dUTP in the cytosol. dCTP aminohydrolase (EC 3.5.4.13), encoded by ACT75_RS02630. KEGG R02325.
- NADPH + H+ + trdox <-> NADP + trdrd in the cytosol. NADPH:oxidized-thioredoxin oxidoreductase (EC 1.6.4.5, 1.8.1.9), encoded by ACT75_RS10255. KEGG R02016.
- CTP + trdrd -> H2O + dCTP + trdox in the cytosol. 2'-Deoxyuridine 5'-triphosphate:oxydized-thioredoxin 2'-oxidoreductase (EC 1.17.4.2), encoded by ACT75_RS08645. KEGG R02022.
- UTP + trdrd -> H2O + dUTP + trdox in the cytosol. 2'-Deoxyuridine 5'-triphosphate:oxydized-thioredoxin 2'-oxidoreductase (EC 1.17.4.2), encoded by ACT75_RS08645. KEGG R02023.
- UDP + trdrd -> H2O + dUDP + trdox in the cytosol. 2'-Deoxyuridine 5'-diphosphate:oxidized-thioredoxin 2'-oxidoreductase (EC 1.17.4.1), encoded by (ACT75_RS11020 and ACT75_RS11380) or (ACT75_RS11035 and ACT75_RS11385). KEGG R02018.
- ATP + CDP <-> ADP + CTP in the cytosol. ATP:CDP phosphotransferase (EC 2.7.4.6), encoded by ACT75_RS07745. KEGG R00570.
- ATP + NH3 + UTP <-> ADP + Phosphate + CTP + 2 H+ in the cytosol. UTP:ammonia ligase(ADP-forming) (EC 6.3.4.2), encoded by ACT75_RS06680. KEGG R00571.
- H2O + CTP + H+ -> NH3 + UTP in the cytosol. CTP aminohydrolase (EC 3.5.4.13), encoded by ACT75_RS02630. KEGG R00568.
- H2O + ATP + L-Glutamine + UTP -> ADP + Phosphate + L-Glutamate + CTP + 2 H+ in the cytosol. UTP:L-glutamine amido-ligase (ADP-forming) (EC 6.3.4.2), encoded by ACT75_RS06680. KEGG R00573.
- UTP + Cytidine <-> UDP + CMP + H+ in the cytosol. UTP:cytidine 5'-phosphotransferase (EC 2.7.1.48), encoded by ACT75_RS02635. KEGG R00516.
- ATP + UDP <-> ADP + UTP in the cytosol. ATP:UDP phosphotransferase (EC 2.7.4.6), encoded by ACT75_RS07745. KEGG R00156.
- H2O + dCMP -> Phosphate + Deoxycytidine in the cytosol. 2'-Deoxycytidine 5'-monophosphate phosphohydrolase (EC 3.1.3.-, 3.1.3.5), encoded by ACT75_RS06490. KEGG R01664.
- H2O + H+ + Deoxycytidine -> NH3 + Deoxyuridine in the cytosol. Deoxycytidine aminohydrolase (EC 3.5.4.14, 3.5.4.5), encoded by ACT75_RS09905. KEGG R02485.
- H2O + H+ + Cytosine -> NH3 + Uracil in the cytosol. Cytosine aminohydrolase (EC 3.5.4.1), encoded by ACT75_RS05100. KEGG R00974.
- PRPP + Orotate -> PPi + H+ + Orotidylic acid in the cytosol. Orotidine-5'-phosphate:diphosphate phospho-alpha-D-ribosyl-transferase (EC 2.4.2.10), encoded by ACT75_RS05275. KEGG R01870.
- H+ + Orotidylic acid -> CO2 + UMP in the cytosol. orotidine-5'-phosphate carboxy-lyase (UMP-forming) (EC 4.1.1.23), encoded by ACT75_RS00655. KEGG R00965.
- H2O + 2',3'-Cyclic CMP -> H+ + 3'-CMP in the cytosol. 2',3'-Cyclic CMP 3'-nucleotidohydrolase (EC 3.1.4.16), encoded by ACT75_RS00825. KEGG R03929.
- H2O + CMP -> Phosphate + Cytidine in the cytosol. Cytidine-5'-monophosphate phosphohydrolase (EC 3.1.3.5, 3.1.3.91), encoded by ACT75_RS06490. KEGG R00511.
- GTP + Cytidine <-> GDP + CMP + H+ in the cytosol. GTP:cytidine 5'-phosphotransferase (EC 2.7.1.-, 2.7.1.48), encoded by ACT75_RS02635. KEGG R00517.
- ATP + Cytidine <-> ADP + CMP + H+ in the cytosol. ATP:cytidine 5'-phosphotransferase (EC 2.7.1.-, 2.7.1.213, 2.7.1.48), encoded by ACT75_RS02635. KEGG R00513.
- H2O + 2',3'-Cyclic UMP -> H+ + 3'-UMP in the cytosol. 2',3'-Cyclic UMP 3'-nucleotidohydrolase (EC 3.1.4.16), encoded by ACT75_RS00825. KEGG R03538.
- H2O + H+ + 5-Methylcytosine -> NH3 + Thymine in the cytosol. 5-Methylcytosine aminohydrolase (EC 3.5.4.1), encoded by ACT75_RS05100. KEGG R01411.
- H2O + UppppU -> UTP + H+ + UMP in the cytosol. P1,P4-bis(5'-uridyl)-tetraphosphate uridylohydrolase (EC 3.6.1.17), encoded by ACT75_RS03015. KEGG R00969.
- L-Aspartate + Carbamoylphosphate -> Phosphate + H+ + N-Carbamoyl-L-aspartate in the cytosol. Carbamoyl-phosphate:L-aspartate carbamoyltransferase (EC 2.1.3.2), no gene assigned. KEGG R01397.
- H+ + N-Carbamoyl-L-aspartate -> H2O + S-Dihydroorotate in the cytosol. (S)-Dihydroorotate amidohydrolase (EC 3.5.2.3), no gene assigned. KEGG R01993.

Genes: ACT75_RS00680, ACT75_RS07745, ACT75_RS02635, ACT75_RS06490, ACT75_RS08645, ACT75_RS00655, ACT75_RS05100, ACT75_RS05275, ACT75_RS00825, ACT75_RS03665, ACT75_RS00385, ACT75_RS01375, ACT75_RS10860, ACT75_RS04215, ACT75_RS07660, ACT75_RS09270, ACT75_RS03230, ACT75_RS01185, ACT75_RS07045, ACT75_RS03455, ACT75_RS05625, ACT75_RS06680, ACT75_RS03015, ACT75_RS02630, ACT75_RS03835, ACT75_RS09905, ACT75_RS11020, ACT75_RS11380, ACT75_RS11035, ACT75_RS11385, ACT75_RS07710, ACT75_RS07520, ACT75_RS05425, ACT75_RS08470, ACT75_RS10255, ACT75_RS09095